Oxidative Phosphorylation in Escherichia coli str. K-12 substr. MG1655
Subsystem of MG1655_limonene (neilswainston/subliminal), a genome-scale metabolic model of Escherichia coli str. K-12 substr. MG1655. It holds 50 reactions and 93 genes.
The model file names no subsystems; reactions are grouped by the subsystem or pathway that their identifiers have in BiGG, VMH, KEGG or MetaCyc, so a group may be only a fragment of its pathway.

1. ATP synthase (four protons for one ATP) (periplasm), EC 3.6.3.14
   ADP [cytosol] + 4 H+ [periplasm] + Phosphate [cytosol] ⇌ ATP [cytosol] + H2O [cytosol] + 3 H+ [cytosol]
   Genes: (atpI and (atpE and atpF and atpB) and (atpH and atpA and atpD and atpG and atpC)) or ((atpE and atpF and atpB) and (atpH and atpA and atpD and atpG and atpC))

2. Gamma-butyrobetainyl-CoA: carnitine CoA transferase, EC 2.8.3.21
   Gamma-butyrobetainyl-CoA + L-Carnitine ⇌ L-Carnitinyl-CoA + Gamma-butyrobetaine  (cytosol)
   Genes: caiB

3. Carnitine-CoA racemase, EC 5.1.1
   L-Carnitinyl-CoA ⇌ D-carnitinyl-CoA  (cytosol)
   Genes: caiD

4. Crotonobetainyl-CoA: carnitine CoA transferase, EC 2.8.3.21
   L-Carnitine + Crotonobetainyl-CoA ⇌ L-Carnitinyl-CoA + Crotonobetaine  (cytosol)
   Genes: caiB

5. Carnityl-CoA dehydratse, EC 4.2.1.149
   L-Carnitinyl-CoA ⇌ Crotonobetainyl-CoA + H2O  (cytosol)
   Genes: caiD

6. Crotonobetaine-CoA Ligase
   ATP + CoA + Crotonobetaine → ADP + Crotonobetainyl-CoA + Phosphate  (cytosol)
   Genes: caiC

7. Carnitine-CoA Ligase
   ATP + CoA + L-Carnitine → ADP + L-Carnitinyl-CoA + Phosphate  (cytosol)
   Genes: caiC

8. D-Carnitine-CoA Ligase
   ATP + CoA + D-Carnitine → ADP + D-carnitinyl-CoA + Phosphate  (cytosol)
   Genes: caiC

9. Cytochrome oxidase bd (ubiquinol-8: 2 protons) (periplasm)
   2 H+ [cytosol] + 0.5 O2 [cytosol] + Ubiquinol-8 [cytosol] → H2O [cytosol] + 2 H+ [periplasm] + Ubiquinone-8 [cytosol]
   Genes: (appB and appC) or (cydA and cydB)

10. Cytochrome oxidase bo3 (ubiquinol-8: 4 protons) (periplasm)
   4 H+ [cytosol] + 0.5 O2 [cytosol] + Ubiquinol-8 [cytosol] → H2O [cytosol] + 4 H+ [periplasm] + Ubiquinone-8 [cytosol]
   Genes: cyoA and cyoB and cyoD and cyoC

11. Formate dehydrogenase (quinone-8) (periplasm), EC 1.2.2.1
   Formate [periplasm] + 2 H+ [cytosol] + Ubiquinone-8 [cytosol] → CO2 [cytosol] + H+ [periplasm] + Ubiquinol-8 [cytosol]
   Genes: (fdoI and fdoG and fdoH) or (fdnI and fdnG and fdnH)

12. Glycerol-3-phosphate dehydrogenase (ubiquinone-8)
   Glycerol 3-phosphate + Ubiquinone-8 → Dihydroxyacetone phosphate + Ubiquinol-8  (cytosol)
   Genes: (glpB and glpA and glpC) or glpD

13. Glucose dehydrogenase (ubiquinone-8 as acceptor) (periplasm)
   D-Glucose [periplasm] + H2O [periplasm] + Ubiquinone-8 [cytosol] → D-Gluconate [periplasm] + H+ [periplasm] + Ubiquinol-8 [cytosol]
   Genes: yliI or gcd

14. Hydrogenase (ubiquinone-8: 2 protons) (periplasm)
   H2 [cytosol] + 2 H+ [cytosol] + Ubiquinone-8 [cytosol] → 2 H+ [periplasm] + Ubiquinol-8 [cytosol]
   Genes: (hyaC and hyaA and hyaB) or (hycE and hycC and hycB and hycD and hycF and hycG) or (hybC and hybO)

15. D-lactate dehydrogenase
   D-Lactate + Ubiquinone-8 → Pyruvate + Ubiquinol-8  (cytosol)
   Genes: dld

16. Pyruvate oxidase
   H2O + Pyruvate + Ubiquinone-8 → Acetate + CO2 + Ubiquinol-8  (cytosol)
   Genes: poxB

17. L-Lactate dehydrogenase (ubiquinone), EC 1.1.2.3
   L-Lactate + Ubiquinone-8 → Pyruvate + Ubiquinol-8  (cytosol)
   Genes: lldD

18. NADH dehydrogenase (ubiquinone-8 & 3 protons) (periplasm), EC 1.6.5.3
   4 H+ [cytosol] + NADH [cytosol] + Ubiquinone-8 [cytosol] → 3 H+ [periplasm] + NAD+ [cytosol] + Ubiquinol-8 [cytosol]
   Genes: nuoE and nuoF and nuoI and nuoB and nuoN and nuoG and nuoA and nuoH and nuoC and nuoM and nuoL and nuoJ and nuoK

19. NADH dehydrogenase (ubiquinone-8 )
   H+ + NADH + Ubiquinone-8 → NAD+ + Ubiquinol-8  (cytosol)
   Genes: ndh

20. NADPH Quinone Reductase (Ubiquinone-8)
   H+ + NADPH + Ubiquinone-8 → NADP+ + Ubiquinol-8  (cytosol)
   Genes: mdaB

21. NAD transhydrogenase, EC 1.6.1.1, 1.6.1.2, 1.6.1.3
   NAD+ + NADPH → NADH + NADP+  (cytosol)
   Genes: (pntB and pntA) or sthA

22. Nitrate reductase (Ubiquinol-8) (periplasm)
   2 H+ [cytosol] + Nitrate [cytosol] + Ubiquinol-8 [cytosol] → H2O [cytosol] + 2 H+ [periplasm] + Nitrite [cytosol] + Ubiquinone-8 [cytosol]
   Genes: (narH and narJ and narI and narG) or (narV and narW and narZ and narY)

23. Nitrite Reductase (NADH), EC 1.7.1.15, 1.7.1.4
   5 H+ + 3 NADH + Nitrite → 2 H2O + 3 NAD+ + Ammonium  (cytosol)
   Genes: nirB and nirD

24. Quinol monooxygenase (Ubiquinol-8)
   2 O2 + Ubiquinol-8 → 2 H+ + 2 Superoxide anion + Ubiquinone-8  (cytosol)
   Genes: ygiN

25. Succinate dehydrogenase (irreversible)
   Ubiquinone-8 + Succinate → Fumarate + Ubiquinol-8  (cytosol)
   Genes: sdhD and sdhC and sdhA and sdhB

26. NAD(P) transhydrogenase (periplasm), EC 1.6.1.1
   2 H+ [periplasm] + NADH [cytosol] + NADP+ [cytosol] → 2 H+ [cytosol] + NAD+ [cytosol] + NADPH [cytosol]
   Genes: pntB and pntA

27. Thioredoxin reductase (NADPH), EC 1.6.4.5, 1.8.1.9
   H+ + NADPH + Oxidized thioredoxin → NADP+ + Reduced thioredoxin  (cytosol)
   Genes: (trxA and trxB) or (trxB and trxC)

28. Cytochrome oxidase bd (menaquinol-8: 2 protons) (periplasm)
   2 H+ [cytosol] + Menaquinol 8 [cytosol] + 0.5 O2 [cytosol] → H2O [cytosol] + 2 H+ [periplasm] + Menaquinone 8 [cytosol]
   Genes: appB and appC

29. Formate Dehydrogenase (menaquinone-8) (periplasm), EC 1.2.2.1
   Formate [periplasm] + 2 H+ [cytosol] + Menaquinone 8 [cytosol] → CO2 [cytosol] + H+ [periplasm] + Menaquinol 8 [cytosol]
   Genes: (fdnI and fdnG and fdnH) or (fdoI and fdoG and fdoH)

30. Dimethyl sulfoxide reductase (Menaquinol 8)
   Dimethyl sulfoxide + Menaquinol 8 → Dimethyl sulfide + H2O + Menaquinone 8  (cytosol)
   Genes: (dmsA and dmsC and dmsB) or (ynfG and ynfE and ynfH and ynfF)

31. Glycerol-3-phosphate dehydrogenase (menaquinone-8)
   Glycerol 3-phosphate + Menaquinone 8 → Dihydroxyacetone phosphate + Menaquinol 8  (cytosol)
   Genes: glpB and glpA and glpC

32. Dimethyl sulfoxide reductase (Menaquinol 8) (periplasm)
   Dimethyl sulfoxide [periplasm] + Menaquinol 8 [cytosol] → Dimethyl sulfide [periplasm] + H2O [periplasm] + Menaquinone 8 [cytosol]
   Genes: torY and torZ

33. Hydrogenase (menaquinone8: 2 protons) (periplasm)
   H2 [cytosol] + 2 H+ [cytosol] + Menaquinone 8 [cytosol] → 2 H+ [periplasm] + Menaquinol 8 [cytosol]
   Genes: (hyaC and hyaA and hyaB) or (hybC and hybO)

34. Nitrate reductase (Menaquinol-8) (periplasm)
   2 H+ [cytosol] + Menaquinol 8 [cytosol] + Nitrate [cytosol] → H2O [cytosol] + 2 H+ [periplasm] + Menaquinone 8 [cytosol] + Nitrite [cytosol]
   Genes: (narH and narJ and narI and narG) or (narV and narW and narZ and narY)

35. L-Lactate dehydrogenase (menaquinone), EC 1.1.2.3
   L-Lactate + Menaquinone 8 → Menaquinol 8 + Pyruvate  (cytosol)
   Genes: lldD

36. Quinol monooxygenase (menaquinol 8)
   Menaquinol 8 + 2 O2 → 2 H+ + Menaquinone 8 + 2 Superoxide anion  (cytosol)
   Genes: ygiN

37. NADH dehydrogenase (menaquinone-8 & 0 protons)
   H+ + Menaquinone 8 + NADH → Menaquinol 8 + NAD+  (cytosol)
   Genes: ndh

38. Trimethylamine N-oxide reductase (menaquinol 8)
   H+ + Menaquinol 8 + Trimethylamine N-oxide → H2O + Menaquinone 8 + Trimethylamine  (cytosol)
   Genes: (dmsA and dmsC and dmsB) or (ynfG and ynfE and ynfH and ynfF)

39. NADH dehydrogenase (menaquinone-8 & 3 protons) (periplasm), EC 1.6.5.3
   4 H+ [cytosol] + Menaquinone 8 [cytosol] + NADH [cytosol] → 3 H+ [periplasm] + Menaquinol 8 [cytosol] + NAD+ [cytosol]
   Genes: nuoE and nuoF and nuoI and nuoB and nuoN and nuoG and nuoA and nuoH and nuoC and nuoM and nuoL and nuoJ and nuoK

40. Trimethylamine N-oxide reductase (menaquinol 8) (periplasm)
   H+ [periplasm] + Menaquinol 8 [cytosol] + Trimethylamine N-oxide [periplasm] → H2O [periplasm] + Menaquinone 8 [cytosol] + Trimethylamine [periplasm]
   Genes: (torY and torZ) or (torA and torC)

41. NADPH Quinone Reductase (Menaquinone-8)
   H+ + Menaquinone 8 + NADPH → Menaquinol 8 + NADP+  (cytosol)
   Genes: mdaB

42. Dimethyl sulfoxide reductase (Demethylmenaquinol 8)
   2-Demethylmenaquinol 8 + Dimethyl sulfoxide → 2-Demethylmenaquinone 8 + Dimethyl sulfide + H2O  (cytosol)
   Genes: dmsA and dmsC and dmsB

43. Glycerol-3-phosphate dehydrogenase (demethylmenaquinone-8), EC 1.1.99.5
   2-Demethylmenaquinone 8 + Glycerol 3-phosphate → 2-Demethylmenaquinol 8 + Dihydroxyacetone phosphate  (cytosol)
   Genes: glpB and glpA and glpC

44. Dimethyl sulfoxide reductase (Demethylmenaquinol 8) (periplasm)
   2-Demethylmenaquinol 8 [cytosol] + Dimethyl sulfoxide [periplasm] → 2-Demethylmenaquinone 8 [cytosol] + Dimethyl sulfide [periplasm] + H2O [periplasm]
   Genes: torY and torZ

45. Hydrogenase (Demethylmenaquinone-8: 2 protons) (periplasm), EC 1.18.99.1
   2-Demethylmenaquinone 8 [cytosol] + H2 [cytosol] + 2 H+ [cytosol] → 2-Demethylmenaquinol 8 [cytosol] + 2 H+ [periplasm]
   Genes: (hyaC and hyaA and hyaB) or (hybC and hybO)

46. Trimethylamine N-oxide reductase (demethylmenaquinol 8)
   2-Demethylmenaquinol 8 + H+ + Trimethylamine N-oxide → 2-Demethylmenaquinone 8 + H2O + Trimethylamine  (cytosol)
   Genes: dmsA and dmsC and dmsB

47. NADH dehydrogenase (demethylmenaquinone-8 & 3 protons) (periplasm), EC 1.6.5.3
   2-Demethylmenaquinone 8 [cytosol] + 4 H+ [cytosol] + NADH [cytosol] → 2-Demethylmenaquinol 8 [cytosol] + 3 H+ [periplasm] + NAD+ [cytosol]
   Genes: nuoE and nuoF and nuoI and nuoB and nuoN and nuoG and nuoA and nuoH and nuoC and nuoM and nuoL and nuoJ and nuoK

48. Trimethylamine N-oxide reductase (demethylmenaquinol 8) (periplasm)
   2-Demethylmenaquinol 8 [cytosol] + H+ [periplasm] + Trimethylamine N-oxide [periplasm] → 2-Demethylmenaquinone 8 [cytosol] + H2O [periplasm] + Trimethylamine [periplasm]
   Genes: (torY and torZ) or (torA and torC)

49. NADH dehydrogenase (demethylmenaquinone-8 & 0 protons)
   2-Demethylmenaquinone 8 + H+ + NADH → 2-Demethylmenaquinol 8 + NAD+  (cytosol)
   Genes: ndh

50. NADPH Quinone Reductase (2-Demethylmenaquinone-8)
   2-Demethylmenaquinone 8 + H+ + NADPH → 2-Demethylmenaquinol 8 + NADP+  (cytosol)
   Genes: mdaB

Genes: atpI, atpE, atpF, atpB, atpH, atpA, atpD, atpG, atpC, caiB, caiC, caiD, appB, appC, cydA, cydB, cyoA, cyoB, cyoD, cyoC, dmsA, dmsC, dmsB, ynfG, ynfE, ynfH, ynfF, torY, torZ, fdoI, fdoG, fdoH, fdnI, fdnG, fdnH, glpB, glpA, glpC, glpD, yliI, gcd, hyaC, hyaA, hyaB, hycE, hycC, hycB, hycD, hycF, hycG, hybC, hybO, dld, lldD, ndh, nuoE, nuoF, nuoI, nuoB, nuoN, nuoG, nuoA, nuoH, nuoC, nuoM, nuoL, nuoJ, nuoK, mdaB, pntB, pntA, sthA, narH, narJ, narI, narG, narV, narW, narZ, narY, nirB, nirD, poxB, ygiN, sdhD, sdhC, sdhA, sdhB, torA, torC, trxA, trxB, trxC